AGORA2 Escherichia coli KTE113: Cell wall biosynthesis
Organism: Escherichia coli KTE113
39 reactions and 38 genes.

1. R07384
   CMP + 2 proton + Plasmenylethanolamine <-> 1-Alkenyl-2-acylglycerol + CDP-ethanolamine(1-)  (cytosol)
   Genes: WIE_RS21485 or WP_000964131.1

2. Ethanolamine ammonia-lyase, EC 4.3.1.7
   Ethanolamine -> Acetaldehyde + Ammonium  (cytosol)
   Genes: WIE_RS09795 or (WP_000372316.1 or WIE_RS09800) or (WIE_RS15905 or WP_000423742.1)

3. Ethanolamine phosphorylase, EC 4.99.1.-
   Ethanolamine + hydrogenphosphate -> (2-Aminoethyl)phosphonate + Hydrogen peroxide  (cytosol)
   Genes: WIE_RS05015

4. glucosamine-1-phosphate N-acetyltransferase, EC 2.3.1.157
   Acetyl-CoA + D-Glucosamine 1-phosphate -> N-Acetyl-D-glucosamine 1-phosphate + Coenzyme A + proton  (cytosol)
   Genes: 1169377.3.4251_5_4.peg

5. glutamine synthetase (uaaAgld), EC 6.3.1.2
   ATP + Ammonium + Undecaprenyl-diphospho-N-acetylmuramoyl-(N-acetylglucosamine)-L-alanyl-D-glutamyl-L-lysyl-D-alanyl-D-alanine -> ADP + proton + hydrogenphosphate + Undecaprenyl-diphospho-N-acetylmuramoyl-(N-acetylglucosamine)-L-alanyl-D-glutaminyl-L-lysyl-D-alanyl-D-alanine  (cytosol)
   Genes: WIE_RS02385

6. 3-hydroxybutyryl-CoA dehydrogenase, EC 1.1.1.157
   3-hydroxyadipyl-CoA + Nicotinamide adenine dinucleotide -> 2 proton + Nicotinamide adenine dinucleotide - reduced + 3-Oxoadipyl-CoA  (cytosol)

7. Hexadecanoyl(palmitoyl)-glycerol-3-phosphate O-acyltransferase
   Glycerol 3-phosphate + fa6coa,Iso-C16:0 CoA Isohexadecanoyl-CoA <-> 1-hexadecanoyl-sn-glycerol 3-phosphate + Coenzyme A  (cytosol)
   Genes: (WP_001272796.1 or WIE_RS01510) or (WIE_RS16110 and WIE_RS06525)

8. phosphoglucosamine mutase, EC 5.4.2.10
   D-Glucosamine 1-phosphate <-> D-Glucosamine 6-phosphate  (cytosol)
   Genes: 1169377.3.3657_3.peg

9. Stearoyl-glycerol-3-phosphate O-acyltransferase
   Glycerol 3-phosphate + Stearoyl-CoA (n-C18:0CoA) -> 1-octadecanoyl-sn-glycerol 3-phosphate + Coenzyme A  (cytosol)
   Genes: (WP_001272796.1 or WIE_RS01510) or (WIE_RS16110 and WIE_RS06525)

10. Tetradecanoyl-CoA(myristoyl)-glycerol-3-phosphate O-acyltransferase
   Glycerol 3-phosphate + Tetradecanoyl-CoA (n-C14:0CoA) <-> 1-tetradecanoyl-sn-glycerol 3-phosphate + Coenzyme A  (cytosol)
   Genes: (WIE_RS01510 or WP_001272796.1) or (WIE_RS06525 and WIE_RS16110)

11. dTDP-4-amino-4,6-dideoxy-D-glucose transaminase, EC 2.6.1.59
   dTDP-4-dehydro-6-deoxy-alpha-D-glucose(2-) + L-glutamate -> 2-Oxoglutarate + dTDP-4-amino-4,6-dideoxy-D-galactose  (cytosol)
   Genes: WIE_RS02875

12. dTDP-4-amino-4,6-dideoxy-D-glucose acetyltransferase, EC 2.3.1.210
   Acetyl-CoA + dTDP-4-amino-4,6-dideoxy-D-galactose -> Coenzyme A + dTDP-4-acetamido-4,6-dideoxy-D-galactose + proton  (cytosol)
   Genes: WIE_RS02880

13. DTDP-4-Dehydrorhamnose 3, 5-Epimerase, EC 5.1.3.13
   dTDP-4-dehydro-6-deoxy-alpha-D-glucose(2-) -> dTDP-4-dehydro-6-deoxy-L-mannose(2-)  (cytosol)
   Genes: WIE_RS11665 or WP_001028394.1

14. myristoyl-lipoteichoic acid synthesis (n=24), linked, N-acetylglucosamine substituted, EC 2.7.8.-
   Myristoyllipoteichoic acid (n=24), linked, unsubstituted + 24 UDP-N-acetyl-alpha-D-glucosamine(2-) <-> 24 proton + Myristoyllipoteichoic acid (n=24), linked, N-acetyl-D-glucosamine + 24 UDP  (cytosol)
   Genes: WIE_RS02910

15. palmitoyl-lipoteichoic acid synthesis (n=24), linked, N-acetylglucosamine substituted, EC 2.7.8.-
   Palmitoyllipoteichoic acid (n=24), linked, unsubstituted + 24 UDP-N-acetyl-alpha-D-glucosamine(2-) <-> 24 proton + Palmitoyllipoteichoic acid (n=24), linked, N-acetyl-D-glucosamine + 24 UDP  (cytosol)
   Genes: WIE_RS02910

16. stearoyl-lipoteichoic acid synthesis (n=24), linked, N-acetylglucosamine substituted, EC 2.7.8.-
   Stearoyllipoteichoic acid (n=24), linked, unsubstituted + 24 UDP-N-acetyl-alpha-D-glucosamine(2-) <-> 24 proton + Stearoyllipoteichoic acid (n=24), linked, N-acetyl-D-glucosamine + 24 UDP  (cytosol)
   Genes: WIE_RS02910

17. anteisopentadecanoyl-lipoteichoic acid synthesis (n=24), linked, N-acetylglucosamine substituted, EC 2.7.8.-
   Anteisopentadecanoyllipoteichoic acid (n=24), linked, unsubstituted + 24 UDP-N-acetyl-alpha-D-glucosamine(2-) <-> Anteisopentadecanoyllipoteichoic acid (n=24), linked, N-acetyl-D-glucosamine + 24 proton + 24 UDP  (cytosol)
   Genes: WIE_RS02910

18. anteisoheptadecanoyl-lipoteichoic acid synthesis (n=24), linked, N-acetylglucosamine substituted, EC 2.7.8.-
   Anteisoheptadecanoyllipoteichoic acid (n=24), linked, unsubstituted + 24 UDP-N-acetyl-alpha-D-glucosamine(2-) <-> Anteisoheptadecanoyllipoteichoic acid (n=24), linked, N-acetyl-D-glucosamine + 24 proton + 24 UDP  (cytosol)
   Genes: WIE_RS02910

19. isotetradecanoyl-lipoteichoic acid synthesis (n=24), linked, N-acetylglucosamine substituted, EC 2.7.8.-
   Isotetradecanoyllipoteichoic acid (n=24), linked, unsubstituted + 24 UDP-N-acetyl-alpha-D-glucosamine(2-) <-> 24 proton + Isotetradecanoyllipoteichoic acid (n=24), linked, N-acetyl-D-glucosamine + 24 UDP  (cytosol)
   Genes: WIE_RS02910

20. isopentadecanoyl-lipoteichoic acid synthesis (n=24), linked, N-acetylglucosamine substituted, EC 2.7.8.-
   Isopentadecanoyllipoteichoic acid (n=24), linked, unsubstituted + 24 UDP-N-acetyl-alpha-D-glucosamine(2-) <-> 24 proton + Isopentadecanoyllipoteichoic acid (n=24), linked, N-acetyl-D-glucosamine + 24 UDP  (cytosol)
   Genes: WIE_RS02910

21. isohexadecanoyl-lipoteichoic acid synthesis (n=24), linked, N-acetylglucosamine substituted, EC 2.7.8.-
   Isohexadecanoyllipoteichoic acid (n=24), linked, unsubstituted + 24 UDP-N-acetyl-alpha-D-glucosamine(2-) <-> 24 proton + Isohexadecanoyllipoteichoic acid (n=24), linked, N-acetyl-D-glucosamine + 24 UDP  (cytosol)
   Genes: WIE_RS02910

22. isoheptadecanoyl-lipoteichoic acid synthesis (n=24), linked, N-acetylglucosamine substituted, EC 2.7.8.-
   Isoheptadecanoyllipoteichoic acid (n=24), linked, unsubstituted + 24 UDP-N-acetyl-alpha-D-glucosamine(2-) <-> 24 proton + Isoheptadecanoyllipoteichoic acid (n=24), linked, N-acetyl-D-glucosamine + 24 UDP  (cytosol)
   Genes: WIE_RS02910

23. UDP-N-acetylenolpyruvoylglucosamine reductase, EC 1.1.1.158
   proton + Nicotinamide adenine dinucleotide phosphate - reduced + UDP-N-acetyl-3-O-(1-carboxyvinyl)-D-glucosamine -> Nicotinamide adenine dinucleotide phosphate + UDP-N-acetylmuramate  (cytosol)
   Genes: WP_001016664.1 or WIE_RS01870

24. UDP-N-acetylmuramoyl-L-alanine synthetase, EC 6.3.2.8
   L-alanine + ATP + UDP-N-acetylmuramate -> ADP + proton + hydrogenphosphate + UDP-N-acetylmuramoyl-L-alanine  (cytosol)
   Genes: WIE_RS21465 or (WP_000919226.1 or WP_000030926.1)

25. UDP-N-acetylmuramoyl-L-alanyl-D-glutamate synthetase, EC 6.3.2.9
   ATP + D-Glutamate + UDP-N-acetylmuramoyl-L-alanine -> ADP + proton + hydrogenphosphate + UDP-N-acetylmuramoyl-L-alanyl-D-glutamate  (cytosol)
   Genes: WIE_RS21480

26. UDP-N-acetylmuramoyl-L-alanyl-D-glutamate:L-lysine ligase
   ATP + L-lysine + UDP-N-acetylmuramoyl-L-alanyl-D-glutamate <-> ADP + proton + hydrogenphosphate + UDP-N-acetylmuramoyl-L-alanyl-alpha-D-glutamyl-L-lysine  (cytosol)
   Genes: WIE_RS07475 or WP_000192751.1

27. UDP-N-acetylmuramoyl-L-alanyl-D-glutamyl-meso-2,6-diaminopimelate synthetase, EC 6.3.2.13
   meso-2,6-Diaminoheptanedioate + ATP + UDP-N-acetylmuramoyl-L-alanyl-D-glutamate -> ADP + proton + hydrogenphosphate + UDP-N-acetylmuramoyl-L-alanyl-D-gamma-glutamyl-meso-2,6-diaminopimelate  (cytosol)
   Genes: WIE_RS21495

28. UDP-N-acetylmuramoyl-L-alanyl-D-glutamyl-meso-2,6-diaminopimeloyl-D-alanyl-D-alanine synthetase, EC 6.3.2.15
   D-Alanyl-D-alanine + ATP + UDP-N-acetylmuramoyl-L-alanyl-D-gamma-glutamyl-meso-2,6-diaminopimelate -> ADP + proton + hydrogenphosphate + UDP-N-acetylmuramoyl-L-alanyl-D-glutamyl-meso-2,6-diaminopimeloyl-D-alanyl-D-alanine  (cytosol)

29. phospho-N-acetylmuramoyl-pentapeptide-transferase (meso-2,6-diaminopimelate), EC 2.7.8.13
   Undecaprenyl phosphate + UDP-N-acetylmuramoyl-L-alanyl-D-glutamyl-meso-2,6-diaminopimeloyl-D-alanyl-D-alanine -> Undecaprenyl-diphospho-N-acetylmuramoyl-L-alanyl-D-glutamyl-meso-2,6-diaminopimeloyl-D-alanyl-D-alanine + UMP  (cytosol)
   Genes: WIE_RS21485 or WP_000964131.1

30. UDP-N-acetylglucosamine-N-acetylmuramyl-(pentapeptide)pyrophosphoryl-undecaprenol N-acetylglucosamine transferase, EC 2.4.1.227
   UDP-N-acetyl-alpha-D-glucosamine(2-) + Undecaprenyl-diphospho-N-acetylmuramoyl-L-alanyl-D-glutamyl-meso-2,6-diaminopimeloyl-D-alanyl-D-alanine -> proton + Undecaprenyl-diphospho-N-acetylmuramoyl-(N-acetylglucosamine)-L-ala-D-glu-meso-2,6-diaminopimeloyl-D-ala-D-ala + UDP  (cytosol)
   Genes: WP_000016564.1 or WIE_RS21470

31. glutamine synthetase (uaagmda), EC 6.3.1.2
   ATP + Ammonium + Undecaprenyl-diphospho-N-acetylmuramoyl-(N-acetylglucosamine)-L-ala-D-glu-meso-2,6-diaminopimeloyl-D-ala-D-ala -> ADP + proton + hydrogenphosphate + Undecaprenyl-diphospho-N-acetylmuramoyl-(N-acetylglucosamine)-L-alanyl-D-glutaminyl-meso-2,6-diaminopimeloyl-D-alanyl-D-alanine  (cytosol)
   Genes: WIE_RS02385

32. Peptidoglycan subunit synthesis
   Peptidoglycan polymer (n-1 subunits) + proton + Undecaprenyl-diphospho-N-acetylmuramoyl-(N-acetylglucosamine)-L-ala-D-glu-meso-2,6-diaminopimeloyl-D-ala-D-ala -> Peptidoglycan polymer (n subunits) + Carbon dioxide + Undecaprenyl diphosphate  (cytosol)
   Genes: WIE_RS04905 or WIE_RS21165

33. undecaprenyl-diphosphatase, EC 3.6.1.27
   Water + Undecaprenyl diphosphate -> proton + hydrogenphosphate + Undecaprenyl phosphate  (cytosol)
   Genes: WP_000892317.1 or WP_001305111.1 or WIE_RS06535

34. UDP-N-acetylglucosamine:undecaprenylphosphate N-acetylglucosamine -1-phosphate transferase, EC 2.7.8.33
   UDP-N-acetyl-alpha-D-glucosamine(2-) + Undecaprenyl phosphate -> UMP + Undecaprenyl diphospho N-acetyl-glucosamine  (cytosol)
   Genes: WIE_RS02910

35. phospho-N-acetylmuramoyl-pentapeptide-transferase (gamma-glutamate), EC 2.7.8.13
   UDP-N-acetylmuramoyl-L-alanyl-gamma-D-glutamyl-L-lysyl-D-alanyl-D-alanine + Undecaprenyl phosphate -> Undecaprenyl-diphospho-N-acetylmuramoyl-L-alanyl-gamma-D-glutamyl-L-lysyl-D-alanyl-D-alanine + UMP  (cytosol)
   Genes: WIE_RS21485 or WP_000964131.1

36. UDP-N-acetylglucosamine-N-acetylmuramyl-(pentapeptide)pyrophosphoryl-undecaprenol N-acetylglucosamine transferase, EC 2.4.1.227
   Undecaprenyl-diphospho-N-acetylmuramoyl-L-alanyl-gamma-D-glutamyl-L-lysyl-D-alanyl-D-alanine + UDP-N-acetyl-alpha-D-glucosamine(2-) -> proton + Undecaprenyl-diphospho-N-acetylmuramoyl-(N-acetylglucosamine)-L-alanyl-gamma-D-glutamyl-L-lysyl-D-alanyl-D-alanine + UDP  (cytosol)
   Genes: WIE_RS21470 or WP_000016564.1

37. glutamine synthetase (uaaGgla), EC 6.3.1.2
   ATP + Ammonium + Undecaprenyl-diphospho-N-acetylmuramoyl-(N-acetylglucosamine)-L-alanyl-gamma-D-glutamyl-L-lysyl-D-alanyl-D-alanine -> ADP + proton + hydrogenphosphate + Undecaprenyl-diphospho-N-acetylmuramoyl-(N-acetylglucosamine)-L-alanyl-D-isoglutaminyl-L-lysyl-D-alanyl-D-alanine  (cytosol)
   Genes: WIE_RS02385

38. Undecaprenyl diphosphate synthase, EC 2.5.1.31
   Farnesyl diphosphate + 8 Isopentenyl diphosphate -> 8 Diphosphate + Undecaprenyl diphosphate  (cytosol)
   Genes: WIE_RS21050

39. URFGTT, EC 2.1.1.-
   2-Octaprenyl-6-methoxy-1,4-benzoquinone + S-Adenosyl-L-methionine -> 2-Octaprenyl-3-methyl-6-methoxy-1,4-benzoquinone + S-Adenosyl-L-homocysteine + proton  (cytosol)
   Genes: 1169377.3.4368_13.peg

Genes: WIE_RS02910, WIE_RS07475, WP_000192751.1, WIE_RS21485, WP_000964131.1, WIE_RS09795, WP_000372316.1, WIE_RS09800, WIE_RS15905, WP_000423742.1, WIE_RS05015, 1169377.3.4251_5_4.peg, WIE_RS02385, WP_001272796.1, WIE_RS01510, WIE_RS16110, WIE_RS06525, WIE_RS04905, WIE_RS21165, 1169377.3.3657_3.peg, WIE_RS02880, WIE_RS02875, WIE_RS11665, WP_001028394.1, WIE_RS21495, WIE_RS21470, WP_000016564.1, WIE_RS21480, WIE_RS21465, WP_000919226.1, WP_000030926.1, WP_001016664.1, WIE_RS01870, WP_000892317.1, WP_001305111.1, WIE_RS06535, WIE_RS21050, 1169377.3.4368_13.peg